miBC2022_Adlercreutzia_murintestinalis_DSM112345-draft (thh32/MiMiC2): 6-hydroxymethyl-dihydropterin diphosphate biosynthesis I
Organism: an organism or community that the file does not name
5 reactions and 1 gene.

1. GTP 7,8-8,9-dihydrolase, EC 3.5.4.16
   H2O + GTP => 2 H+ + Formate + 7,8-Dihydroneopterin 3'-triphosphate  (cytosol)
   Genes: NODE_7_length_93220_cov_16.225363_2146_1589
   KEGG R00424; MetaNetX MNXR100453

2. formamidopyrimidine nucleoside triphosphate amidohydrolase, EC 3.5.4.16
   H2O + Formamidopyrimidine nucleoside triphosphate <=> H+ + Formate + 2,5-Diaminopyrimidine nucleoside triphosphate  (cytosol)
   Genes: NODE_7_length_93220_cov_16.225363_2146_1589
   MetaNetX MNXR105382

3. 2,5-Diaminopyrimidine nucleoside triphosphate mutase, EC 3.5.4.16
   2,5-Diaminopyrimidine nucleoside triphosphate <=> 2,5-Diamino-6-(5'-triphosphoryl-3',4'-trihydroxy-2'-oxopentyl)- amino-4-oxopyrimidine  (cytosol)
   Genes: NODE_7_length_93220_cov_16.225363_2146_1589
   KEGG R05048; MetaNetX MNXR105383

4. 2-Amino-4-hydroxy-6-(erythro-1,2,3-trihydroxypropyl) dihydropteridine triphosphate hydrolase, EC 3.5.4.16
   2,5-Diamino-6-(5'-triphosphoryl-3',4'-trihydroxy-2'-oxopentyl)- amino-4-oxopyrimidine => H2O + 7,8-Dihydroneopterin 3'-triphosphate  (cytosol)
   Genes: NODE_7_length_93220_cov_16.225363_2146_1589
   KEGG R04639; MetaNetX MNXR105370

5. GTP 8,9-hydrolase, EC 3.5.4.16
   H2O + GTP => H+ + Formamidopyrimidine nucleoside triphosphate  (cytosol)
   Genes: NODE_7_length_93220_cov_16.225363_2146_1589
   MetaNetX MNXR105308